Pathway: Metabolic pathways - Helicobacter pylori F32 (part 3 of 4)
KEGG pathway heq01100
Organism: Helicobacter pylori F32 (Prokaryotes > Bacteria > Campylobacterota > Helicobacter)
The steps and any description are KEGG's general ones. This genome's genes are matched to them by orthology.

C5 isoprenoid biosynthesis, non-mevalonate pathway (module M00096, partly present)
Step 6: 2-C-Methyl-D-erythritol 2,4-cyclodiphosphate <=> 1-Hydroxy-2-methyl-2-butenyl 4-diphosphate. 2-C-Methyl-D-erythritol 2,4-cyclodiphosphate + 2 Reduced ferredoxin <=> 1-Hydroxy-2-methyl-2-butenyl 4-diphosphate + H2O + 2 Oxidized ferredoxin (R08689, EC 1.17.7.1). Catalysed by (E)-4-hydroxy-3-methylbut-2-enyl-diphosphate synthase: ispG (HPF32_0603). Alternatively: 1-Hydroxy-2-methyl-2-butenyl 4-diphosphate + H2O + Oxidized flavodoxin <=> 2-C-Methyl-D-erythritol 2,4-cyclodiphosphate + Reduced flavodoxin (R10859, EC 1.17.7.3). Catalysed by (E)-4-hydroxy-3-methylbut-2-enyl-diphosphate synthase: ispG.
Step 7: 1-Hydroxy-2-methyl-2-butenyl 4-diphosphate <=> Isopentenyl diphosphate. 1-Hydroxy-2-methyl-2-butenyl 4-diphosphate + 2 Reduced ferredoxin + 2 H+ <=> Isopentenyl diphosphate + 2 Oxidized ferredoxin + H2O (R05884, EC 1.17.7.4). Catalysed by 4-hydroxy-3-methylbut-2-en-1-yl diphosphate reductase: ispH (HPF32_0350).
Step 8: Isopentenyl diphosphate <=> Dimethylallyl diphosphate. Reaction R01123. No gene is listed for this step.

Valine/isoleucine biosynthesis, pyruvate => valine / 2-oxobutanoate => isoleucine (module M00019, partly present)
Step 1: Pyruvate <=> (S)-2-Acetolactate. Reaction R00226. No gene is listed for this step.
Step 2: (S)-2-Acetolactate <=> 3-Hydroxy-3-methyl-2-oxobutanoic acid (R05071, EC 1.1.1.86). Catalysed by ketol-acid reductoisomerase: ilvC (HPF32_0974).
Step 3: 3-Hydroxy-3-methyl-2-oxobutanoic acid => (R)-2,3-Dihydroxy-3-methylbutanoate. (R)-2,3-Dihydroxy-3-methylbutanoate + NADP+ <=> 3-Hydroxy-3-methyl-2-oxobutanoic acid + NADPH + H+ (R04440, EC 1.1.1.86). Catalysed by ketol-acid reductoisomerase: ilvC.
  Alternative to steps 2-3: (S)-2-Acetolactate => (R)-2,3-Dihydroxy-3-methylbutanoate. (R)-2,3-Dihydroxy-3-methylbutanoate + NADP+ <=> (S)-2-Acetolactate + NADPH + H+ (R04439, EC 1.1.1.86). Catalysed by ketol-acid reductoisomerase: ilvC.
Step 4: (R)-2,3-Dihydroxy-3-methylbutanoate <=> 3-Methyl-2-oxobutanoic acid. Reaction R04441. No gene is listed for this step.
Step 5: 3-Methyl-2-oxobutanoic acid <=> L-Valine. L-Valine + 2-Oxoglutarate <=> 3-Methyl-2-oxobutanoic acid + L-Glutamate (R01214, EC 2.6.1.42). Catalysed by branched-chain amino acid aminotransferase: ilvE (HPF32_1355).
Step 6: New starting compound: 2-Oxobutanoate <=> (S)-2-Aceto-2-hydroxybutanoate. Reaction R08648. No gene is listed for this step.
Step 7: (S)-2-Aceto-2-hydroxybutanoate <=> (R)-3-Hydroxy-3-methyl-2-oxopentanoate (R05069, EC 1.1.1.86). Catalysed by ketol-acid reductoisomerase: ilvC.
Step 8: (R)-3-Hydroxy-3-methyl-2-oxopentanoate => (R)-2,3-Dihydroxy-3-methylpentanoate. (R)-2,3-Dihydroxy-3-methylpentanoate + NADP+ <=> (R)-3-Hydroxy-3-methyl-2-oxopentanoate + NADPH + H+ (R05068, EC 1.1.1.86). Catalysed by ketol-acid reductoisomerase: ilvC.
Step 9: (R)-2,3-Dihydroxy-3-methylpentanoate <=> (S)-3-Methyl-2-oxopentanoic acid. Reaction R05070. No gene is listed for this step.
Step 10: (S)-3-Methyl-2-oxopentanoic acid <=> L-Isoleucine. L-Isoleucine + 2-Oxoglutarate <=> (S)-3-Methyl-2-oxopentanoic acid + L-Glutamate (R02199, EC 2.6.1.42). Catalysed by branched-chain amino acid aminotransferase: ilvE.

De novo pyrimidine biosynthesis, glutamine (+ PRPP) => UMP (module M00051, partly present)
Step 1: L-Glutamine <=> Carbamoyl phosphate. 2 ATP + L-Glutamine + HCO3- + H2O <=> 2 ADP + Orthophosphate + L-Glutamate + Carbamoyl phosphate (R00575, EC 6.3.5.5). Catalysed by carbamoyl-phosphate synthase large subunit: carB (HPF32_0437); carbamoyl-phosphate synthase small subunit: carA (HPF32_1166).
Step 2: Carbamoyl phosphate <=> N-Carbamoyl-L-aspartate. Carbamoyl phosphate + L-Aspartate <=> Orthophosphate + N-Carbamoyl-L-aspartate (R01397, EC 2.1.3.2). Catalysed by aspartate carbamoyltransferase catalytic subunit: pyrB (HPF32_0943).
Step 3: N-Carbamoyl-L-aspartate <=> (S)-Dihydroorotate. (S)-Dihydroorotate + H2O <=> N-Carbamoyl-L-aspartate (R01993, EC 3.5.2.3). Catalysed by dihydroorotase: pyrC_1 (HPF32_0275), pyrC_2 (HPF32_0556).
Step 4: (S)-Dihydroorotate <=> Orotate. (S)-Dihydroorotate + Quinone <=> Orotate + Hydroquinone (R01868, EC 1.3.5.2). Catalysed by dihydroorotate dehydrogenase: pyrD (HPF32_0873).
Step 5: Orotate + 5-Phospho-alpha-D-ribose 1-diphosphate <=> Orotidine 5'-phosphate. Orotidine 5'-phosphate + Diphosphate <=> Orotate + 5-Phospho-alpha-D-ribose 1-diphosphate (R01870, EC 2.4.2.10). Catalysed by orotate phosphoribosyltransferase: pyrE (HPF32_1187).
Step 6: Orotidine 5'-phosphate <=> UMP. Orotidine 5'-phosphate <=> UMP + CO2 (R00965, EC 4.1.1.23). Catalysed by orotidine-5'-phosphate decarboxylase: pyrF (HPF32_0005).

NAD biosynthesis, aspartate => quinolinate => NAD (module M00115, partly present)
Step 1: L-Aspartate <=> Iminoaspartate. Reaction R00481 or R07410 or R07407. No gene is listed for this step.
Step 2: Iminoaspartate <=> Quinolinate. Quinolinate + 2 H2O + Orthophosphate <=> Iminoaspartate + Glycerone phosphate (R04292, EC 2.5.1.72). Catalysed by quinolinate synthase: nadA (HPF32_0045).
Step 3: Quinolinate <=> Nicotinate D-ribonucleotide. Nicotinate D-ribonucleotide + Diphosphate + CO2 <=> Quinolinate + 5-Phospho-alpha-D-ribose 1-diphosphate (R03348, EC 2.4.2.19). Catalysed by nicotinate-nucleotide pyrophosphorylase (carboxylating): nadC (HPF32_0047).
Step 4: Nicotinate D-ribonucleotide <=> Deamino-NAD+. ATP + Nicotinate D-ribonucleotide <=> Diphosphate + Deamino-NAD+ (R03005, EC 2.7.7.18). Catalysed by nicotinate-nucleotide adenylyltransferase: HPF32_1263.
Step 5: Deamino-NAD+ <=> NAD+. ATP + Deamino-NAD+ + Ammonia <=> AMP + Diphosphate + NAD+ (R00189, EC 6.3.1.5). Catalysed by NAD+ synthase: nadE (HPF32_0975).

Pantothenate biosynthesis, valine/L-aspartate => pantothenate (module M00119, partly present)
Step 1: L-Valine <=> 3-Methyl-2-oxobutanoic acid. Reaction R01214 (ilvE), as in step 5 of module M00019.
Step 2: 3-Methyl-2-oxobutanoic acid <=> 2-Dehydropantoate. 5,10-Methylenetetrahydrofolate + 3-Methyl-2-oxobutanoic acid + H2O <=> Tetrahydrofolate + 2-Dehydropantoate (R01226, EC 2.1.2.11). Catalysed by 3-methyl-2-oxobutanoate hydroxymethyltransferase: panB (HPF32_0919).
Step 3: 2-Dehydropantoate <=> (R)-Pantoate. Reaction R02472. No gene is listed for this step.
Step 4: New starting compound: L-Aspartate <=> beta-Alanine. L-Aspartate <=> beta-Alanine + CO2 (R00489, EC 4.1.1.11). Catalysed by aspartate 1-decarboxylase: panD (HPF32_1281).
Step 5: (R)-Pantoate + beta-Alanine <=> Pantothenate. ATP + (R)-Pantoate + beta-Alanine <=> AMP + Diphosphate + Pantothenate (R02473, EC 6.3.2.1). Catalysed by pantoate--beta-alanine ligase: panC (HPF32_0006).

Molybdenum cofactor biosynthesis, GTP => molybdenum cofactor (module M00880, partly present)
Step 1: GTP <=> (8S)-3',8-Cyclo-7,8-dihydroguanosine 5'-triphosphate. GTP + S-Adenosyl-L-methionine + Reduced acceptor <=> (8S)-3',8-Cyclo-7,8-dihydroguanosine 5'-triphosphate + 5'-Deoxyadenosine + L-Methionine + Acceptor (R09394, EC 4.1.99.22). Catalysed by GTP 3',8-cyclase: moaA-frg (HPF32_0736).
Step 2: (8S)-3',8-Cyclo-7,8-dihydroguanosine 5'-triphosphate <=> Precursor Z. (8S)-3',8-Cyclo-7,8-dihydroguanosine 5'-triphosphate + H2O <=> Precursor Z + Diphosphate (R11372, EC 4.6.1.17). Catalysed by cyclic pyranopterin monophosphate synthase: moaC (HPF32_0765).
Step 3: Precursor Z <=> Molybdopterin. Precursor Z + 2 Thiocarboxy-[sulfur-carrier protein] <=> Molybdopterin + 2 Sulfur-carrier protein (R09395, EC 2.8.1.12). Catalysed by molybdopterin synthase catalytic subunit: moaE (HPF32_0767).
Step 4: Molybdopterin <=> Adenylated molybdopterin. ATP + Molybdopterin <=> Diphosphate + Adenylated molybdopterin (R09726, EC 2.7.7.75). Catalysed by molybdopterin adenylyltransferase: mogA (HPF32_0766).
Step 5: Adenylated molybdopterin <=> Molybdoenzyme molybdenum cofactor. Reaction R09735. No gene is listed for this step.

Tyrosine biosynthesis, chorismate => HPP => tyrosine (module M00025, partly present)
Step 1: Chorismate <=> Prephenate (R01715, EC 5.4.99.5). Catalysed by chorismate mutase: pheA (HPF32_0301).
Step 2: Prephenate <=> 3-(4-Hydroxyphenyl)pyruvate. Prephenate + NAD+ <=> 3-(4-Hydroxyphenyl)pyruvate + CO2 + NADH + H+ (R01728, EC 1.3.1.12). Catalysed by prephenate dehydrogenase: tyrA (HPF32_0023).
Step 3: 3-(4-Hydroxyphenyl)pyruvate <=> L-Tyrosine. L-Tyrosine + 2-Oxoglutarate <=> 3-(4-Hydroxyphenyl)pyruvate + L-Glutamate (R00734, EC 2.6.1.1). Catalysed by aspartate aminotransferase: aspB (HPF32_0648).

C1-unit interconversion, prokaryotes (module M00140, partly present)
Step 1: Tetrahydrofolate <=> 5,10-Methylenetetrahydrofolate. 5,10-Methylenetetrahydrofolate + Glycine + H2O <=> Tetrahydrofolate + L-Serine (R00945, EC 2.1.2.1). Catalysed by glycine hydroxymethyltransferase: glyA (HPF32_0193).
Step 2: 5,10-Methylenetetrahydrofolate <=> 5,10-Methenyltetrahydrofolate. 5,10-Methylenetetrahydrofolate + NADP+ <=> 5,10-Methenyltetrahydrofolate + NADPH (R01220, EC 1.5.1.5). Catalysed by methylenetetrahydrofolate dehydrogenase (NADP+) / methenyltetrahydrofolate cyclohydrolase: folD (HPF32_0552).
Step 3: 5,10-Methenyltetrahydrofolate <=> 10-Formyltetrahydrofolate. 5,10-Methenyltetrahydrofolate + H2O <=> 10-Formyltetrahydrofolate + H+ (R01655, EC 3.5.4.9). Catalysed by methylenetetrahydrofolate dehydrogenase (NADP+) / methenyltetrahydrofolate cyclohydrolase: folD.
Step 4: 10-Formyltetrahydrofolate <=> Tetrahydrofolate. Reaction R00943. No gene is listed for this step.

GDP-D-Rha4N biosynthesis, Fru-6P => GDP-D-Rha4N (module M01006, partly present)
Step 1: D-Fructose 6-phosphate <=> D-Mannose 6-phosphate. Reaction R00772. No gene is listed for this step.
Step 2: D-Mannose 6-phosphate <=> D-Mannose 1-phosphate (R01818, EC 5.4.2.8). Catalysed by phosphomannomutase / phosphoglucomutase: algC.
Step 3: D-Mannose 1-phosphate <=> GDP-mannose. GTP + D-Mannose 1-phosphate <=> Diphosphate + GDP-mannose (R00885, EC 2.7.7.13). Catalysed by mannose-1-phosphate guanylyltransferase: algA (HPF32_1274).
Step 4: GDP-mannose <=> GDP-4-dehydro-6-deoxy-D-mannose. Reaction R00888 (gmd), as in step 1 of module M01016.
Step 5: GDP-4-dehydro-6-deoxy-D-mannose <=> GDP-4-amino-4,6-dideoxy-alpha-D-mannose. Reaction R10460. No gene is listed for this step.

Serine biosynthesis, glycerate-3P => serine (module M00020, partly present)
Step 1: 3-Phospho-D-glycerate <=> 3-Phosphonooxypyruvate. 3-Phospho-D-glycerate + NAD+ <=> 3-Phosphonooxypyruvate + NADH + H+ (R01513, EC 1.1.1.95). Catalysed by D-3-phosphoglycerate dehydrogenase / 2-oxoglutarate reductase: serA (HPF32_0347).
Step 2: 3-Phosphonooxypyruvate <=> O-Phospho-L-serine. Reaction R04173. No gene is listed for this step.
Step 3: O-Phospho-L-serine <=> L-Serine. O-Phospho-L-serine + H2O <=> L-Serine + Orthophosphate (R00582, EC 3.1.3.3). Catalysed by phosphoserine phosphatase: serB (HPF32_0667).

C10-C20 isoprenoid biosynthesis, bacteria (module M00364, partly present)
Step 1: Dimethylallyl diphosphate + Isopentenyl diphosphate <=> Geranyl diphosphate. Dimethylallyl diphosphate + Isopentenyl diphosphate <=> Diphosphate + Geranyl diphosphate (R01658, EC 2.5.1.1). Catalysed by farnesyl diphosphate synthase: ispA (HPF32_0427).
Step 2: Geranyl diphosphate + Isopentenyl diphosphate <=> trans,trans-Farnesyl diphosphate. Geranyl diphosphate + Isopentenyl diphosphate <=> Diphosphate + trans,trans-Farnesyl diphosphate (R02003, EC 2.5.1.10). Catalysed by farnesyl diphosphate synthase: ispA.
Step 3: trans,trans-Farnesyl diphosphate + Isopentenyl diphosphate <=> Geranylgeranyl diphosphate. Reaction R02061. No gene is listed for this step.

Methionine degradation (module M00035, partly present)
Step 1: L-Methionine <=> S-Adenosyl-L-methionine. Orthophosphate + Diphosphate + S-Adenosyl-L-methionine <=> ATP + L-Methionine + H2O (R00177, EC 2.5.1.6). Catalysed by S-adenosylmethionine synthetase: metK (HPF32_0205).
Step 2: S-Adenosyl-L-methionine <=> S-Adenosyl-L-homocysteine. S-Adenosyl-L-methionine + DNA cytosine <=> S-Adenosyl-L-homocysteine + 5-Methylcytosine in DNA (R04858, EC 2.1.1.37). Catalysed by DNA (cytosine-5)-methyltransferase 1: ddeM (HPF32_0060), HPF32_0816, HPF32_0850, HPF32_0953, HPF32_1057.
Step 3: S-Adenosyl-L-homocysteine <=> L-Homocysteine. Reaction R00192. No gene is listed for this step.
Step 4: L-Serine + L-Homocysteine <=> L-Cystathionine. Reaction R01290. No gene is listed for this step.

Polyamine biosynthesis, arginine => agmatine => putrescine => spermidine (module M00133, partly present)
Step 1: L-Arginine <=> Agmatine. L-Arginine <=> Agmatine + CO2 (R00566, EC 4.1.1.19). Catalysed by arginine decarboxylase: speA (HPF32_0372).
Step 2: Agmatine <=> Putrescine. Reaction R01157. No gene is listed for this step.
Step 3: New starting compound: S-Adenosyl-L-methionine <=> S-Adenosylmethioninamine. Reaction R00178. No gene is listed for this step.
Step 4: S-Adenosylmethioninamine + Putrescine <=> Spermidine. S-Adenosylmethioninamine + Putrescine <=> 5'-Methylthioadenosine + Spermidine (R01920, EC 2.5.1.16). Catalysed by spermidine synthase: speE (HPF32_0800).

Guanine ribonucleotide degradation, GMP => Urate (module M00959, partly present)
Step 1: GMP <=> Guanosine. GMP + H2O <=> Guanosine + Orthophosphate (R01227, EC 3.1.3.5). Catalysed by 5'/3'-nucleotidase: surE (HPF32_0426).
Step 2: Guanosine <=> Guanine. Guanosine + Orthophosphate <=> Guanine + alpha-D-Ribose 1-phosphate (R02147, EC 2.4.2.1). Catalysed by purine-nucleoside phosphorylase: deoD (HPF32_1112).
Step 3: Guanine <=> Xanthine. Reaction R01676. No gene is listed for this step.
Step 4: Xanthine <=> Urate. Reaction R02103 or R02107. No gene is listed for this step.

GDP-DDmanHep biosynthesis, sedoheptulose-7P => GDP-DDmanHep (module M01028, partly present)
Step 1: Sedoheptulose 7-phosphate <=> D-glycero-alpha-D-manno-Heptose 7-phosphate (R09769, EC 5.3.1.28). Catalysed by D-sedoheptulose 7-phosphate isomerase: gmhA.
Step 2: D-glycero-alpha-D-manno-Heptose 7-phosphate <=> D-glycero-alpha-D-manno-Heptose 1,7-bisphosphate. Reaction R09770. No gene is listed for this step.
Step 3: D-glycero-alpha-D-manno-Heptose 1,7-bisphosphate <=> D-glycero-alpha-D-manno-Heptose 1-phosphate. D-glycero-alpha-D-manno-Heptose 1,7-bisphosphate + H2O <=> D-glycero-alpha-D-manno-Heptose 1-phosphate + Orthophosphate (R09771, EC 3.1.3.83). Catalysed by D-glycero-D-manno-heptose 1,7-bisphosphate phosphatase: HPF32_0826.
Step 4: D-glycero-alpha-D-manno-Heptose 1-phosphate <=> GDP-D-glycero-alpha-D-manno-heptose. Reaction R09772. No gene is listed for this step.

Further reactions
  3-Oxohexanoyl-CoA <=> Butanoyl-CoA + Acetyl-CoA. Acetyl-CoA + Butanoyl-CoA <=> CoA + 3-Oxohexanoyl-CoA (R01177, EC 2.3.1.9). Catalysed by acetyl-CoA C-acetyltransferase: thl (HPF32_0634).
  Acetoacetyl-CoA <=> Acetyl-CoA. 2 Acetyl-CoA <=> CoA + Acetoacetyl-CoA (R00238, EC 2.3.1.9). Catalysed by acetyl-CoA C-acetyltransferase: thl.
  3-Oxopropanoate <=> 3-Hydroxypropanoate. 3-Hydroxypropanoate + NADP+ <=> 3-Oxopropanoate + NADPH + H+ (R09289, EC 1.1.1.-). Catalysed by 3-hydroxy acid dehydrogenase / malonic semialdehyde reductase: HPF32_1033.
  2-Hydroxymuconate <=> gamma-Oxalocrotonate (R03966, EC 5.3.2.6). Catalysed by 4-oxalocrotonate tautomerase: HPF32_0432.
  2-Hydroxy-5-methyl-cis,cis-muconate <=> 2-Oxo-5-methyl-cis-muconate (R05389, EC 5.3.2.6). Catalysed by 4-oxalocrotonate tautomerase: HPF32_0432.
  2-Oxoglutarate <=> L-Glutamate. L-Glutamate + NADP+ + H2O <=> 2-Oxoglutarate + Ammonia + NADPH + H+ (R00248, EC 1.4.1.4). Catalysed by glutamate dehydrogenase (NADP+): gdhA (HPF32_0330).
  5'-Methylthioadenosine <=> 5-Methylthio-D-ribose. 5'-Methylthioadenosine + H2O <=> Adenine + 5-Methylthio-D-ribose (R01401, EC 3.2.2.9). Catalysed by adenosylhomocysteine/aminodeoxyfutalosine nucleosidase: HPF32_0100.
  5-Phosphoribosylamine <=> 5'-Phosphoribosylglycinamide. ATP + 5-Phosphoribosylamine + Glycine <=> ADP + Orthophosphate + 5'-Phosphoribosylglycinamide (R04144, EC 6.3.4.13). Catalysed by phosphoribosylamine---glycine ligase: purD (HPF32_1148).
  1-(5'-Phosphoribosyl)-5-amino-4-(N-succinocarboxamide)-imidazole <=> 1-(5'-Phosphoribosyl)-5-amino-4-imidazolecarboxamide. 1-(5'-Phosphoribosyl)-5-amino-4-(N-succinocarboxamide)-imidazole <=> Fumarate + 1-(5'-Phosphoribosyl)-5-amino-4-imidazolecarboxamide (R04559, EC 4.3.2.2). Catalysed by adenylosuccinate lyase: purB.
  trans-Anhydromevalonate 5-phosphate <=> Isopentenyl phosphate. trans-Anhydromevalonate 5-phosphate <=> Isopentenyl phosphate + CO2 (R12895, EC 4.1.1.126). Catalysed by flavin prenyltransferase: ubiD (HPF32_1363).
  Glycolate + Oxygen <=> Glyoxylate + Hydrogen peroxide (R00475, EC 1.1.3.15). Catalysed by glycolate dehydrogenase FAD-linked subunit: glcD (HPF32_0489).
  D-Ribulose 1-phosphate <=> Glycerone phosphate. D-Ribulose 1-phosphate <=> Glycerone phosphate + Glycolaldehyde (R12696, EC 4.1.2.17). Catalysed by L-fuculose-phosphate aldolase: HPF32_0123.
  4-Amino-5-hydroxymethyl-2-methylpyrimidine diphosphate + 2-(2-Carboxy-4-methylthiazol-5-yl)ethyl phosphate <=> Thiamin monophosphate. 4-Amino-5-hydroxymethyl-2-methylpyrimidine diphosphate + 2-(2-Carboxy-4-methylthiazol-5-yl)ethyl phosphate <=> Thiamin monophosphate + Diphosphate + CO2 (R10712, EC 2.5.1.3). Catalysed by thiamine-phosphate pyrophosphorylase: thiE.
  Demethylmenaquinol <=> Menaquinol. Demethylmenaquinol + S-Adenosyl-L-methionine <=> Menaquinol + S-Adenosyl-L-homocysteine (R09736, EC 2.1.1.163). Catalysed by demethylmenaquinone methyltransferase / 2-methoxy-6-polyprenyl-1,4-benzoquinol methylase: ubiE (HPF32_1370).
  4-Hydroxybenzoate + all-trans-Polyprenyl diphosphate <=> 4-Hydroxy-3-polyprenylbenzoate. all-trans-Polyprenyl diphosphate + 4-Hydroxybenzoate <=> 4-Hydroxy-3-polyprenylbenzoate + Diphosphate (R05000, EC 2.5.1.39). Catalysed by 4-hydroxybenzoate polyprenyltransferase: ubiA (HPF32_0041).
  4-Hydroxy-3-polyprenylbenzoate <=> 2-Polyprenylphenol. 2-Polyprenylphenol + CO2 <=> 4-Hydroxy-3-polyprenylbenzoate (R04985, EC 4.1.1.98). Catalysed by 4-hydroxy-3-polyprenylbenzoate decarboxylase: yigC (HPF32_0346); flavin prenyltransferase: ubiD.
  2-Methoxy-6-all-trans-polyprenyl-1,4-benzoquinol <=> 5-Methoxy-2-methyl-3-(all-trans-polyprenyl)benzene-1,4-diol. S-Adenosyl-L-methionine + 2-Methoxy-6-all-trans-polyprenyl-1,4-benzoquinol <=> S-Adenosyl-L-homocysteine + 5-Methoxy-2-methyl-3-(all-trans-polyprenyl)benzene-1,4-diol (R09737, EC 2.1.1.201). Catalysed by demethylmenaquinone methyltransferase / 2-methoxy-6-polyprenyl-1,4-benzoquinol methylase: ubiE.
  L-Cystathionine <=> L-Homocysteine. L-Cystathionine + H2O <=> L-Homocysteine + Ammonia + Pyruvate (R01286, EC 4.4.1.13). Catalysed by cysteine-S-conjugate beta-lyase: metB (HPF32_0118).
  Coproporphyrin III <=> Fe-coproporphyrin III. Fe-coproporphyrin III + 2 H+ <=> Coproporphyrin III + Fe2+ (R11329, EC 4.99.1.9). Catalysed by protoporphyrin/coproporphyrin ferrochelatase: hemH.
  (Z)-But-2-ene-1,2,3-tricarboxylate <=> (2S,3R)-3-Hydroxybutane-1,2,3-tricarboxylate. (2S,3R)-3-Hydroxybutane-1,2,3-tricarboxylate <=> (Z)-But-2-ene-1,2,3-tricarboxylate + H2O (R04425, EC 4.2.1.99). Catalysed by aconitate hydratase 2 / 2-methylisocitrate dehydratase: acnB.
  L-Leucine <=> 4-Methyl-2-oxopentanoate. L-Leucine + 2-Oxoglutarate <=> 4-Methyl-2-oxopentanoate + L-Glutamate (R01090, EC 2.6.1.42). Catalysed by branched-chain amino acid aminotransferase: ilvE.
  Oxaloacetate <=> L-Aspartate. L-Aspartate + 2-Oxoglutarate <=> Oxaloacetate + L-Glutamate (R00355, EC 2.6.1.1). Catalysed by aspartate aminotransferase: aspB.
  Anthraniloyl-CoA <=> 2-Methylquinolin-4-ol. Anthraniloyl-CoA + 2 Malonyl-CoA <=> 2-Methylquinolin-4-ol + 3 CO2 + 3 CoA (R12049, EC 2.3.1.-). Catalysed by acyl carrier protein: acpP (HPF32_0535).
  Indoleglycerol phosphate <=> Indole. Indoleglycerol phosphate <=> Indole + D-Glyceraldehyde 3-phosphate (R02340, EC 4.2.1.20). Catalysed by tryptophan synthase alpha chain: trpA; tryptophan synthase beta chain: trpB.
  Acetyl phosphate <=> Acetyl-CoA. Acetyl-CoA + Orthophosphate <=> CoA + Acetyl phosphate (R00230, EC 2.3.1.8). Catalysed by phosphate acetyltransferase: ackA_pta (HPF32_0449).
  Acetate <=> Acetyl-CoA. ATP + Acetate + CoA <=> AMP + Diphosphate + Acetyl-CoA (R00235, EC 6.2.1.1). Catalysed by acetyl-CoA synthetase: acoE (HPF32_0906).
  O-Phospho-4-hydroxy-L-threonine <=> 2-Amino-3-oxo-4-phosphonooxybutyrate. O-Phospho-4-hydroxy-L-threonine + NAD+ <=> 2-Amino-3-oxo-4-phosphonooxybutyrate + NADH + H+ (R05681, EC 1.1.1.262). Catalysed by 4-hydroxythreonine-4-phosphate dehydrogenase: pdxA (HPF32_1488).
  2-Amino-3-oxo-4-phosphonooxybutyrate <=> 3-Amino-2-oxopropyl phosphate. 2-Amino-3-oxo-4-phosphonooxybutyrate <=> 3-Amino-2-oxopropyl phosphate + CO2 (R07406, EC 1.1.1.262). Catalysed by 4-hydroxythreonine-4-phosphate dehydrogenase: pdxA.
  3-Amino-2-oxopropyl phosphate <=> Pyridoxine phosphate. 3-Amino-2-oxopropyl phosphate + 1-Deoxy-D-xylulose 5-phosphate <=> Pyridoxine phosphate + Orthophosphate + 2 H2O (R05838, EC 2.6.99.2). Catalysed by pyridoxine 5-phosphate synthase: pdxJ (HPF32_1487).
  IMP <=> Inosine. IMP + H2O <=> Inosine + Orthophosphate (R01126, EC 3.1.3.5). Catalysed by 5'/3'-nucleotidase: surE.
  AMP <=> Adenosine. AMP + H2O <=> Adenosine + Orthophosphate (R00183, EC 3.1.3.5). Catalysed by 5'/3'-nucleotidase: surE.
  Inosine <=> Hypoxanthine. Inosine + Orthophosphate <=> Hypoxanthine + alpha-D-Ribose 1-phosphate (R01863, EC 2.4.2.1). Catalysed by purine-nucleoside phosphorylase: deoD.
  Thiamine <=> Thiamin diphosphate. ATP + Thiamine <=> AMP + Thiamin diphosphate (R00619, EC 2.7.6.2). Catalysed by thiamine pyrophosphokinase: HPF32_1217.
  S-Adenosyl-L-homocysteine <=> S-Ribosyl-L-homocysteine. S-Adenosyl-L-homocysteine + H2O <=> S-Ribosyl-L-homocysteine + Adenine (R00194, EC 3.2.2.9). Catalysed by adenosylhomocysteine/aminodeoxyfutalosine nucleosidase: HPF32_0100.
  S-Ribosyl-L-homocysteine <=> L-Homocysteine. S-Ribosyl-L-homocysteine <=> (S)-4,5-Dihydroxypentane-2,3-dione + L-Homocysteine (R01291, EC 4.4.1.21). Catalysed by S-ribosylhomocysteine lyase: luxS (HPF32_0117).
  7,8-Dihydroneopterin 3'-triphosphate <=> 6-Pyruvoyltetrahydropterin. 7,8-Dihydroneopterin 3'-triphosphate <=> 6-Pyruvoyltetrahydropterin + Triphosphate (R04286, EC 4.2.3.12). Catalysed by 6-pyruvoyltetrahydropterin/6-carboxytetrahydropterin synthase: HPF32_0424.
  6-Amino-6-deoxyfutalosine <=> Futalosine. 6-Amino-6-deoxyfutalosine + H2O <=> Futalosine + Ammonia (R10695, EC 3.5.4.40). Catalysed by aminodeoxyfutalosine deaminase: orf1 (HPF32_0276).
  Ammonia <=> L-Glutamine. ATP + L-Glutamate + Ammonia <=> ADP + Orthophosphate + L-Glutamine (R00253, EC 6.3.1.2). Catalysed by glutamine synthetase: glnA (HPF32_0492).
  L-Arginine <=> L-Ornithine + Urea. L-Arginine + H2O <=> L-Ornithine + Urea (R00551, EC 3.5.3.1). Catalysed by arginase: rocF (HPF32_1424).
  L-Serine <=> Pyruvate. L-Serine <=> Pyruvate + Ammonia (R00220, EC 4.3.1.17). Catalysed by L-serine dehydratase: sdaA (HPF32_0140).
  8-Amino-7-(carboxyamino)nonanoate <=> Dethiobiotin. 8-Amino-7-(carboxyamino)nonanoate + ATP <=> Dethiobiotin + ADP + Orthophosphate (R12934, EC 6.3.3.3). Catalysed by dethiobiotin synthetase: bioD.
  UDP-N-acetyl-2-amino-2-deoxy-D-glucuronate <=> UDP-2-acetamido-2-deoxy-alpha-D-ribo-hex-3-uluronate. UDP-N-acetyl-2-amino-2-deoxy-D-glucuronate + NAD+ <=> UDP-2-acetamido-2-deoxy-alpha-D-ribo-hex-3-uluronate + NADH + H+ (R10140, EC 1.1.1.335). Catalysed by UDP-N-acetyl-2-amino-2-deoxyglucuronate dehydrogenase: wbpB (HPF32_0643).
  (S)-1-Pyrroline-5-carboxylate <=> L-Proline. L-Proline + NADP+ <=> (S)-1-Pyrroline-5-carboxylate + NADPH + H+ (R01251, EC 1.5.1.2). Catalysed by pyrroline-5-carboxylate reductase: proC (HPF32_1093).
  UDP-alpha-D-galactose <=> UDP-glucose. UDP-glucose <=> UDP-alpha-D-galactose (R00291, EC 5.1.3.2). Catalysed by UDP-glucose 4-epimerase: galE (HPF32_1031).
  1-Acyl-sn-glycerol 3-phosphate <=> Phosphatidate. Phosphatidate + CoA <=> 1-Acyl-sn-glycerol 3-phosphate + Acyl-CoA (R02241, EC 2.3.1.51). Catalysed by 1-acyl-sn-glycerol-3-phosphate acyltransferase: plsC (HPF32_0053).
  (S)-1-Pyrroline-5-carboxylate <=> L-Proline. L-Proline + NAD+ <=> (S)-1-Pyrroline-5-carboxylate + NADH + H+ (R01248, EC 1.5.1.2). Catalysed by pyrroline-5-carboxylate reductase: proC.
  Phenylpyruvate <=> L-Phenylalanine. L-Phenylalanine + 2-Oxoglutarate <=> Phenylpyruvate + L-Glutamate (R00694, EC 2.6.1.1). Catalysed by aspartate aminotransferase: aspB.
  D-Glucose 1-phosphate <=> D-Glucose 6-phosphate (R08639, EC 5.4.2.2). Catalysed by phosphomannomutase / phosphoglucomutase: algC.
  Ubiquinone + NADH + H+ => Ubiquinol + NAD+. Ubiquinone + NADH + H+ + 4 H+ <=> Ubiquinol + NAD+ + 4 H+ (R11945, EC 7.1.1.2). Catalysed by NADH-quinone oxidoreductase subunit A: nuoA (HPF32_1190); NADH-quinone oxidoreductase subunit B: nuoB (HPF32_1191); NADH-quinone oxidoreductase subunit C: nuoC (HPF32_1192); NADH-quinone oxidoreductase subunit D: nuoD (HPF32_1193); NADH-quinone oxidoreductase subunit E: nuoE (HPF32_1194); NADH-quinone oxidoreductase subunit F: nuoF (HPF32_1195); NADH-quinone oxidoreductase subunit G: nuoG (HPF32_1196); NADH-quinone oxidoreductase subunit H: nuoH (HPF32_1197); NADH-quinone oxidoreductase subunit I: nuoI (HPF32_1198); NADH-quinone oxidoreductase subunit J: nuoJ (HPF32_1199); NADH-quinone oxidoreductase subunit K: nuoK (HPF32_1200); NADH-quinone oxidoreductase subunit L: nuoL (HPF32_1201); NADH-quinone oxidoreductase subunit M: nuoM (HPF32_1202); NADH-quinone oxidoreductase subunit N: nuoN (HPF32_1203).
  D-Ribose 5-phosphate <=> 5-Phospho-alpha-D-ribose 1-diphosphate. ATP + D-Ribose 5-phosphate <=> AMP + 5-Phospho-alpha-D-ribose 1-diphosphate (R01049, EC 2.7.6.1). Catalysed by ribose-phosphate pyrophosphokinase: prsA (HPF32_0708).
  Malonyl-[acyl-carrier protein] + Hexadecanoyl-[acp] <=> 3-Oxostearoyl-[acp]. Hexadecanoyl-[acp] + Malonyl-[acyl-carrier protein] <=> 3-Oxostearoyl-[acp] + Acyl-carrier protein + CO2 (R07762, EC 2.3.1.179). Catalysed by 3-oxoacyl-[acyl-carrier-protein] synthase II: fabB.
  3-Oxostearoyl-[acp] <=> (3R)-3-Hydroxyoctadecanoyl-[acyl-carrier protein]. 3-Oxostearoyl-[acp] + NADPH + H+ <=> (3R)-3-Hydroxyoctadecanoyl-[acyl-carrier protein] + NADP+ (R07763, EC 1.1.1.100). Catalysed by 3-oxoacyl-[acyl-carrier protein] reductase: fabG.
  (3R)-3-Hydroxyoctadecanoyl-[acyl-carrier protein] <=> (2E)-Octadecenoyl-[acp]. (3R)-3-Hydroxyoctadecanoyl-[acyl-carrier protein] <=> (2E)-Octadecenoyl-[acp] + H2O (R07764, EC 2.3.1.-, 4.2.1.-). Catalysed by 3-hydroxyacyl-[acyl-carrier-protein] dehydratase: fabZ.
  (2E)-Octadecenoyl-[acp] <=> Octadecanoyl-[acyl-carrier protein]. (2E)-Octadecenoyl-[acp] + NADH + H+ <=> Octadecanoyl-[acyl-carrier protein] + NAD+ (R07765, EC 1.3.1.9). Catalysed by enoyl-[acyl-carrier protein] reductase I: fabI.
  CoA <=> Acyl-carrier protein. CoA + Apo-[acyl-carrier protein] <=> Adenosine 3',5'-bisphosphate + Acyl-carrier protein (R01625, EC 2.7.8.7). Catalysed by holo-[acyl-carrier protein] synthase: acpS (HPF32_0775).
  Acetoacetyl-CoA <=> Acetoacetate. Succinyl-CoA + Acetoacetate <=> Succinate + Acetoacetyl-CoA (R00410, EC 2.8.3.5). Catalysed by 3-oxoacid CoA-transferase subunit A: scoA (HPF32_0633); 3-oxoacid CoA-transferase subunit B: scoB (HPF32_0632).
  Propanoyl-CoA <=> Propanoyl phosphate. Propanoyl-CoA + Orthophosphate <=> Propanoyl phosphate + CoA (R00921, EC 2.3.1.8). Catalysed by phosphate acetyltransferase: ackA_pta.
  Fumarate <=> L-Aspartate. L-Aspartate <=> Fumarate + Ammonia (R00490, EC 4.3.1.1). Catalysed by aspartate ammonia-lyase: aspA (HPF32_0670).
  L-Glutamate <=> L-Glutamine. L-Glutamine + H2O <=> L-Glutamate + Ammonia (R00256, EC 6.3.5.5). Catalysed by carbamoyl-phosphate synthase large subunit: carB; carbamoyl-phosphate synthase small subunit: carA.
  2-Oxoglutaramate <=> 2-Oxoglutarate. 2-Oxoglutaramate + H2O <=> 2-Oxoglutarate + Ammonia (R00269, EC 3.5.1.3). Catalysed by omega-amidase: HPF32_0319.
  L-Glutamate <=> D-Glutamate (R00260, EC 5.1.1.3). Catalysed by glutamate racemase: murI (HPF32_0525).
  L-Glutamate <=> (S)-1-Pyrroline-5-carboxylate. (S)-1-Pyrroline-5-carboxylate + NAD+ + 2 H2O <=> L-Glutamate + NADH + H+ (R00707, EC 1.2.1.88). Catalysed by RHH-type transcriptional regulator, proline utilization regulon repressor / proline dehydrogenase / delta 1-pyrroline-5-carboxylate dehydrogenase: putA.
  (4R)-4-Hydroxy-2-oxoglutarate <=> L-erythro-4-Hydroxyglutamate. L-erythro-4-Hydroxyglutamate + 2-Oxoglutarate <=> (4R)-4-Hydroxy-2-oxoglutarate + L-Glutamate (R05052, EC 2.6.1.1). Catalysed by aspartate aminotransferase: aspB.
  L-erythro-4-Hydroxyglutamate <=> L-1-Pyrroline-3-hydroxy-5-carboxylate. L-1-Pyrroline-3-hydroxy-5-carboxylate + NAD+ + 2 H2O <=> L-erythro-4-Hydroxyglutamate + NADH + H+ (R04444, EC 1.2.1.88). Catalysed by RHH-type transcriptional regulator, proline utilization regulon repressor / proline dehydrogenase / delta 1-pyrroline-5-carboxylate dehydrogenase: putA.
  L-erythro-4-Hydroxyglutamate <=> L-1-Pyrroline-3-hydroxy-5-carboxylate. L-1-Pyrroline-3-hydroxy-5-carboxylate + NADP+ + 2 H2O <=> L-erythro-4-Hydroxyglutamate + NADPH + H+ (R04445, EC 1.2.1.88). Catalysed by RHH-type transcriptional regulator, proline utilization regulon repressor / proline dehydrogenase / delta 1-pyrroline-5-carboxylate dehydrogenase: putA.
  L-erythro-4-Hydroxyglutamate <=> L-4-Hydroxyglutamate semialdehyde. L-erythro-4-Hydroxyglutamate + NADH + H+ <=> L-4-Hydroxyglutamate semialdehyde + NAD+ + H2O (R05051, EC 1.2.1.88). Catalysed by RHH-type transcriptional regulator, proline utilization regulon repressor / proline dehydrogenase / delta 1-pyrroline-5-carboxylate dehydrogenase: putA.
  Glyoxylate <=> Glycolate. Glycolate + Acceptor <=> Glyoxylate + Reduced acceptor (R00476, EC 1.1.99.14). Catalysed by glycolate dehydrogenase FAD-linked subunit: glcD.
  Acetate <=> Acetyl adenylate. ATP + Acetate <=> Diphosphate + Acetyl adenylate (R00316, EC 6.2.1.1). Catalysed by acetyl-CoA synthetase: acoE.
  Acetyl adenylate <=> Acetyl-CoA. Acetyl adenylate + CoA <=> AMP + Acetyl-CoA (R00236, EC 6.2.1.1). Catalysed by acetyl-CoA synthetase: acoE.
  Pyruvate <=> (R)-Lactate. (R)-Lactate + Acceptor <=> Pyruvate + Reduced acceptor (R00297, EC 1.1.99.6). Catalysed by D-lactate dehydrogenase: dld (HPF32_1151).
  Pyruvate <=> L-Cysteine. L-Cysteine + H2O <=> Hydrogen sulfide + Pyruvate + Ammonia (R00782, EC 4.4.1.13). Catalysed by cysteine-S-conjugate beta-lyase: metB.
  L-Cystine <=> Thiocysteine. L-Cystine + H2O <=> Pyruvate + Ammonia + Thiocysteine (R02408, EC 4.4.1.13). Catalysed by cysteine-S-conjugate beta-lyase: metB.
  L-Cysteate <=> 3-Sulfopyruvate. L-Cysteate + 2-Oxoglutarate <=> 3-Sulfopyruvate + L-Glutamate (R02433, EC 2.6.1.1). Catalysed by aspartate aminotransferase: aspB.
  D-Alanine <=> D-Alanyl-D-alanine. ATP + 2 D-Alanine <=> ADP + Orthophosphate + D-Alanyl-D-alanine (R01150, EC 6.3.2.4). Catalysed by D-alanine-D-alanine ligase: ddl (HPF32_0704).
  3-Sulfinylpyruvate <=> 3-Sulfino-L-alanine. 3-Sulfino-L-alanine + 2-Oxoglutarate <=> 3-Sulfinylpyruvate + L-Glutamate (R02619, EC 2.6.1.1). Catalysed by aspartate aminotransferase: aspB.
  L-Cysteine + [Enzyme]-cysteine <=> [Enzyme]-S-sulfanylcysteine. [Enzyme]-cysteine + L-Cysteine <=> [Enzyme]-S-sulfanylcysteine + L-Alanine (R07460, EC 2.8.1.7). Catalysed by cysteine desulfurase: nifS (HPF32_0230).
  Mercaptopyruvate <=> L-Cysteine. L-Cysteine + 2-Oxoglutarate <=> Mercaptopyruvate + Glutamate (R00896, EC 2.6.1.1). Catalysed by aspartate aminotransferase: aspB.
  (9Z,12Z,15Z)-Octadecatrienoic acid <=> Phosphatidylcholine. Phosphatidylcholine + H2O <=> 1-Acyl-sn-glycero-3-phosphocholine + (9Z,12Z,15Z)-Octadecatrienoic acid (R07859, EC 3.1.1.4). Catalysed by phospholipase A1/A2: pldA (HPF32_0480).
  (9Z,12Z,15Z)-Octadecatrienoic acid <=> Phosphatidylcholine. Phosphatidylcholine + H2O <=> 2-Acyl-sn-glycero-3-phosphocholine + (9Z,12Z,15Z)-Octadecatrienoic acid (R07860, EC 3.1.1.32). Catalysed by phospholipase A1/A2: pldA.
  D-Phenylalanine <=> Phenylpyruvate. D-Phenylalanine + H2O + Quinone <=> Phenylpyruvate + Ammonia + Hydroquinone (R01374, EC 1.4.5.1). Catalysed by D-amino-acid dehydrogenase: dadA (HPF32_0416).
  2-Phenylacetamide <=> Phenylacetic acid. 2-Phenylacetamide + H2O <=> Phenylacetic acid + Ammonia (R02540, EC 3.5.1.4). Catalysed by amidase: amiE (HPF32_0304).
  GTP <=> Guanosine 3'-diphosphate 5'-triphosphate. ATP + GTP <=> AMP + Guanosine 3'-diphosphate 5'-triphosphate (R00429, EC 2.7.6.5). Catalysed by GTP diphosphokinase / guanosine-3',5'-bis(diphosphate) 3'-diphosphatase: spoT (HPF32_0744).
  Guanosine 3'-diphosphate 5'-triphosphate <=> Guanosine 3',5'-bis(diphosphate). Guanosine 3'-diphosphate 5'-triphosphate + H2O <=> Guanosine 3',5'-bis(diphosphate) + Orthophosphate (R03409, EC 3.6.1.11, 3.6.1.40). Catalysed by exopolyphosphatase / guanosine-5'-triphosphate,3'-diphosphate pyrophosphatase: gppA (HPF32_0287).
  Guanosine 3',5'-bis(diphosphate) <=> GDP. Guanosine 3',5'-bis(diphosphate) + H2O <=> GDP + Diphosphate (R00336, EC 3.1.7.2). Catalysed by GTP diphosphokinase / guanosine-3',5'-bis(diphosphate) 3'-diphosphatase: spoT.
  3',5'-Cyclic GMP <=> GMP. 3',5'-Cyclic GMP + H2O <=> GMP (R01234, EC 3.1.4.17). Catalysed by 3',5'-cyclic-nucleotide phosphodiesterase: HPF32_0903.
  Guanine <=> GMP. GMP + Diphosphate <=> Guanine + 5-Phospho-alpha-D-ribose 1-diphosphate (R01229, EC 2.4.2.22). Catalysed by xanthine phosphoribosyltransferase: gpt (HPF32_0701).
  Xanthine <=> Xanthosine 5'-phosphate. Xanthosine 5'-phosphate + Diphosphate <=> Xanthine + 5-Phospho-alpha-D-ribose 1-diphosphate (R02142, EC 2.4.2.22). Catalysed by xanthine phosphoribosyltransferase: gpt.
